One subsystem of AGORA2 Escherichia coli E110019, a genome-scale metabolic model of Escherichia coli E110019, version 2.01: 13 reactions and 19 genes.

- S-Alkyl-L-cysteine S-oxide <=> 2-aminoacrylic acid + Alkyl sulfenate in the cytosol. S-Alkyl-L-cysteine S-oxide alkyl-sulfenate-lyase, encoded by ECE110019_RS02730.
- 2 Aryl thiol + Hydroperoxide <=> H2O + alcohol + Oxidized thiol-containing reductant (R-S-S-R) in the cytosol. thiol-containing-reductant:hydroperoxide oxidoreductase, encoded by WP_001068682.1.
- Acetoacetate + Coenzyme M + NADP+ <=> CO2 + NADPH + 2-(2-Oxopropylthio)ethanesulfonate in the cytosol. 2-mercaptoethanesulfonate,acetoacetate:NADP+ oxidoreductase, encoded by WP_000537432.1.
- H2O + S-Methyl-3-phospho-1-thio-D-glycerate <=> H+ + S-Methyl-1-thio-D-glycerate + phosphate in the cytosol. S-Methyl-3-phospho-1-thio-D-glycerate phosphohydrolase, encoded by ECE110019_RS10020 or WP_001031706.1.
- phosphate + Sulfoacetaldehyde => Acetyl phosphate + H+ + Sulfite in the cytosol. Sulfoacetaldehyde acetyltransferase (EC 2.3.3.15), encoded by ECE110019_RS09465 or WP_001285912.1.
- 3 H2O + Hydrogen sulfide + 3 NADP+ <=> 5 H+ + 3 NADPH + Sulfite in the cytosol. sulfite reductase (NADPH2) (EC 1.8.2.2), encoded by ECE110019_RS14625 and ECE110019_RS14630.
- hydrogen cyanide + thiosulfate(2-) <=> H+ + Sulfite + thiocyanate in the cytosol. Thiosulfate Sulfurtransferase (EC 2.8.1.1), encoded by ECE110019_RS10225.
- 2 Reduced glutathione + thiosulfate(2-) <=> Oxidized glutathione + Hydrogen sulfide + Sulfite in the cytosol. Thiosulfate thiol sulfurtransferase, encoded by WP_000144562.1.
- ATP + GTP + H2O + sulfate => 5-adenylyl sulfate(2-) + GDP + phosphate + Diphosphate in the cytosol. Sulfate adenyltransferase (EC 2.7.7.4), encoded by ECE110019_RS14695 and (ECE110019_RS14690 or WP_000372108.1).
- 2-Oxoglutarate + O2 + Taurine => Aminoacetaldehyde + CO2 + H+ + Sulfite + Succinate in the cytosol. Taurine dioxygenase (EC 1.14.11.17), encoded by ECE110019_RS09400.
- Reduced FMN + O2 + Taurine => Aminoacetaldehyde + FMN + H2O + H+ + Sulfite in the cytosol. FMN-dependent monooxygenase taurine, encoded by WP_000055996.1 or ECE110019_RS26155.
- H2O + Phosphoadenosine phosphosulfate + Reduced thioredoxin => AMP + 2 H+ + phosphate + Sulfite + Oxidized thioredoxin in the cytosol. AMP,sulfite:thioredoxin-disulfide oxidoreductase(adenosine-5-phosphosulfate-forming) (EC 1.8.4.10), encoded by unknown gene and ECE110019_RS14635.
- H+ + NADPH + Oxidized thioredoxin <=> NADP+ + Reduced thioredoxin in the cytosol. Thioredoxin reductase (EC 1.8.1.9), encoded by ECE110019_RS26775.

Subsystem: Sulfur metabolism